SRR9206252.asm1 (Gibbons-Lab/2021_microbiome_course_data): Transport, Inner Membrane (part 1 of 2)
Organism: an organism or community that the file does not name
221 reactions and 83 genes.
The model file names no subsystems; reactions are grouped by the subsystem or pathway that their identifiers have in BiGG, VMH, KEGG or MetaCyc, so a group may be only a fragment of its pathway.

1. 1,2 diacylglycerol transport via flipping (periplasm to cytoplasm, n-C12:0) (12DGR120tipp)
   1,2-Diacyl-sn-glycerol (didodecanoyl, n-C12:0) [periplasm] → 1,2-Diacyl-sn-glycerol (didodecanoyl, n-C12:0) [cytosol]

2. 1,2 diacylglycerol transport via flipping (periplasm to cytoplasm, n-C14:0) (12DGR140tipp)
   1,2-Diacyl-sn-glycerol (ditetradecanoyl, n-C14:0) [periplasm] → 1,2-Diacyl-sn-glycerol (ditetradecanoyl, n-C14:0) [cytosol]

3. 1,2 diacylglycerol transport via flipping (periplasm to cytoplasm, n-C14:1) (12DGR141tipp)
   1,2-Diacyl-sn-glycerol (ditetradec-7-enoyl, n-C14:1) [periplasm] → 1,2-Diacyl-sn-glycerol (ditetradec-7-enoyl, n-C14:1) [cytosol]

4. 1,2 diacylglycerol transport via flipping (periplasm to cytoplasm, n-C16:0) (12DGR160tipp)
   1,2-Diacyl-sn-glycerol (dihexadecanoyl, n-C16:0) [periplasm] → 1,2-Diacyl-sn-glycerol (dihexadecanoyl, n-C16:0) [cytosol]

5. 1,2 diacylglycerol transport via flipping (periplasm to cytoplasm, n-C16:1) (12DGR161tipp)
   1,2-Diacyl-sn-glycerol (dihexadec-9-enoyl, n-C16:1) [periplasm] → 1,2-Diacyl-sn-glycerol (dihexadec-9-enoyl, n-C16:1) [cytosol]

6. 1,2 diacylglycerol transport via flipping (periplasm to cytoplasm, n-C18:0) (12DGR180tipp)
   1,2-Diacyl-sn-glycerol (dioctadecanoyl, n-C18:0) [periplasm] → 1,2-Diacyl-sn-glycerol (dioctadecanoyl, n-C18:0) [cytosol]

7. 1,2 diacylglycerol transport via flipping (periplasm to cytoplasm, n-C18:1) (12DGR181tipp)
   1,2-Diacyl-sn-glycerol (dioctadec-11-enoyl, n-C18:1) [periplasm] → 1,2-Diacyl-sn-glycerol (dioctadec-11-enoyl, n-C18:1) [cytosol]

8. (R)-Propane-1,2-diol facilitated transport (periplasm) (12PPDRtpp)
   (R)-Propane-1,2-diol [periplasm] ⇌ (R)-Propane-1,2-diol [cytosol]
   Genes: k141_77_58

9. (S)-Propane-1,2-diol facilitated transport (periplasm) (12PPDStpp)
   (S)-Propane-1,2-diol [periplasm] ⇌ (S)-Propane-1,2-diol [cytosol]
   Genes: k141_77_58

10. 2 5 diketo D gluconate transport via proton symport  reversible  periplasm (25DKGLCNt2rpp)
   2,5-diketo-D-gluconate [periplasm] + H+ [periplasm] → 2,5-diketo-D-gluconate [cytosol] + H+ [cytosol]

11. 2-Acyl-sn-glycero-3-phosphoethanolamine (n-C12:0) transporter via facilitated diffusion (periplasm) (2AGPE120tipp)
   2-Acyl-sn-glycero-3-phosphoethanolamine (n-C12:0) [periplasm] → 2-Acyl-sn-glycero-3-phosphoethanolamine (n-C12:0) [cytosol]

12. 2-Acyl-sn-glycero-3-phosphoethanolamine (n-C14:0) transporter via facilitated diffusion (periplasm) (2AGPE140tipp)
   2-Acyl-sn-glycero-3-phosphoethanolamine (n-C14:0) [periplasm] → 2-Acyl-sn-glycero-3-phosphoethanolamine (n-C14:0) [cytosol]

13. 2-Acyl-sn-glycero-3-phosphoethanolamine (n-C14:1) transporter via facilitated diffusion (periplasm) (2AGPE141tipp)
   2-Acyl-sn-glycero-3-phosphoethanolamine (n-C14:1) [periplasm] → 2-Acyl-sn-glycero-3-phosphoethanolamine (n-C14:1) [cytosol]

14. 2-Acyl-sn-glycero-3-phosphoethanolamine (n-C16:1) transporter via facilitated diffusion (periplasm) (2AGPE161tipp)
   2-Acyl-sn-glycero-3-phosphoethanolamine (n-C16:1) [periplasm] → 2-Acyl-sn-glycero-3-phosphoethanolamine (n-C16:1) [cytosol]

15. 2-Acyl-sn-glycero-3-phosphoethanolamine (n-C18:0) transporter via facilitated diffusion (periplasm) (2AGPE180tipp)
   2-Acyl-sn-glycero-3-phosphoethanolamine (n-C18:0) [periplasm] → 2-Acyl-sn-glycero-3-phosphoethanolamine (n-C18:0) [cytosol]

16. 2-Acyl-sn-glycero-3-phosphoethanolamine (n-C18:1) transporter via facilitated diffusion (periplasm) (2AGPE181tipp)
   2-Acyl-sn-glycero-3-phosphoethanolamine (n-C18:1) [periplasm] → 2-Acyl-sn-glycero-3-phosphoethanolamine (n-C18:1) [cytosol]

17. 2-Acyl-sn-glycero-3-phosphoglycerol (n-C12:0) transporter via facilitated diffusion (periplasm) (2AGPG120tipp)
   2-Acyl-sn-glycero-3-phosphoglycerol (n-C12:0) [periplasm] → 2-Acyl-sn-glycero-3-phosphoglycerol (n-C12:0) [cytosol]

18. 2-Acyl-sn-glycero-3-phosphoglycerol (n-C14:1) transporter via facilitated diffusion (periplasm) (2AGPG141tipp)
   2-Acyl-sn-glycero-3-phosphoglycerol (n-C14:1) [periplasm] → 2-Acyl-sn-glycero-3-phosphoglycerol (n-C14:1) [cytosol]

19. 2-Acyl-sn-glycero-3-phosphoglycerol (n-C16:0) transporter via facilitated diffusion (periplasm) (2AGPG160tipp)
   2-Acyl-sn-glycero-3-phosphoglycerol (n-C16:0) [periplasm] → 2-Acyl-sn-glycero-3-phosphoglycerol (n-C16:0) [cytosol]

20. 2-Acyl-sn-glycero-3-phosphoglycerol (n-C16:1) transporter via facilitated diffusion (periplasm) (2AGPG161tipp)
   2-Acyl-sn-glycero-3-phosphoglycerol (n-C16:1) [periplasm] → 2-Acyl-sn-glycero-3-phosphoglycerol (n-C16:1) [cytosol]

21. 2-Acyl-sn-glycero-3-phosphoglycerol (n-C18:1) transporter via facilitated diffusion (periplasm) (2AGPG181tipp)
   2-Acyl-sn-glycero-3-phosphoglycerol (n-C18:1) [periplasm] → 2-Acyl-sn-glycero-3-phosphoglycerol (n-C18:1) [cytosol]

22. 2 ketogluconate transporter (2DHGLCNkt_tpp)
   2-Dehydro-D-gluconate [periplasm] + H+ [periplasm] → 2-Dehydro-D-gluconate [cytosol] + H+ [cytosol]

23. 4 Oxopentanoate transport via Na symport (4OXPTNtpp)
   4 Oxopentanoate [periplasm] + Sodium [periplasm] → 4 Oxopentanoate [cytosol] + Sodium [cytosol]

24. N-Acetyl-D-glucosamine transport via PEP:Pyr PTS  (periplasm) (ACGAptspp)
   N-Acetyl-D-glucosamine [periplasm] + Phosphoenolpyruvate [cytosol] → N-Acetyl-D-glucosamine 6-phosphate [cytosol] + Pyruvate [cytosol]
   Genes: k141_48_50

25. Adenine transport via proton symport (reversible) (periplasm) (ADEt2rpp)
   Adenine [periplasm] + H+ [periplasm] → Adenine [cytosol] + H+ [cytosol]
   Genes: k141_23_117

26. Adenosine transport in via proton symport (periplasm) (ADNt2pp)
   Adenosine [periplasm] + H+ [periplasm] → Adenosine [cytosol] + H+ [cytosol]
   Genes: k141_172_64

27. AEP transport via ABC system periplasm (AEPabcpp)
   2-Aminoethylphosphonate [periplasm] + ATP [cytosol] + H2O [cytosol] → 2-Aminoethylphosphonate [cytosol] + ADP [cytosol] + H+ [cytosol] + Phosphate [cytosol]
   Genes: k141_176_48 or k141_53_22

28. D-alanyl-D-alanine (DalaDala) transport via ABC system (periplasm) (ALAALAabcpp)
   D-Alanyl-D-alanine [periplasm] + ATP [cytosol] + H2O [cytosol] → ADP [cytosol] + D-Alanyl-D-alanine [cytosol] + H+ [cytosol] + Phosphate [cytosol]
   Genes: k141_53_22

29. Ampicilin transport  periplasm (APCtpp)
   Ampicillin [periplasm] → Ampicillin [cytosol]

30. L-arginine transport via ABC system (periplasm) (ARGabcpp), EC 3.6.3.21
   L-Arginine [periplasm] + ATP [cytosol] + H2O [cytosol] → ADP [cytosol] + L-Arginine [cytosol] + H+ [cytosol] + Phosphate [cytosol]
   Genes: k141_152_71 or k141_74_8

31. L-aspartate transport via ABC system (periplasm) (ASPabcpp), EC 3.6.3.21
   L-Aspartate [periplasm] + ATP [cytosol] + H2O [cytosol] → ADP [cytosol] + L-Aspartate [cytosol] + H+ [cytosol] + Phosphate [cytosol]
   Genes: k141_152_71 or k141_83_6 or k141_92_3

32. L-aspartate uptake via facillitated diffusion (ASPtpp)
   L-Aspartate [periplasm] ⇌ L-Aspartate [cytosol]
   Genes: k141_163_104

33. Succinate:aspartate antiporter (periplasm) (SUCASPtpp)
   L-Aspartate [periplasm] + Succinate [cytosol] ⇌ L-Aspartate [cytosol] + Succinate [periplasm]
   Genes: k141_141_95

34. Succinate transport via diffusion in (periplasm) (SUCCt1pp)
   Succinate [periplasm] ⇌ Succinate [cytosol]
   Genes: k141_163_104

35. Succinate:fumarate antiporter (periplasm) (SUCFUMtpp)
   Fumarate [periplasm] + Succinate [cytosol] ⇌ Fumarate [cytosol] + Succinate [periplasm]
   Genes: k141_141_95

36. Fumarate transport via diffusion in (periplasm) (FUMt1pp)
   Fumarate [periplasm] ⇌ Fumarate [cytosol]
   Genes: k141_163_104

37. Succintate transport via proton symport (3 H) (periplasm) (SUCCt2_3pp)
   3 H+ [periplasm] + Succinate [periplasm] → 3 H+ [cytosol] + Succinate [cytosol]
   Genes: k141_141_95

38. Succinate:malate antiporter (periplasm) (SUCMALtpp)
   L-Malate [periplasm] + Succinate [cytosol] ⇌ L-Malate [cytosol] + Succinate [periplasm]
   Genes: k141_141_95

39. Succinate:D-tartrate antiporter (periplasm) (SUCTARTtpp)
   Succinate [cytosol] + D-tartrate [periplasm] ⇌ Succinate [periplasm] + D-tartrate [cytosol]
   Genes: k141_141_95

40. D Tartrate facilitated transport periplasm (TARTRDtpp)
   D-tartrate [periplasm] ⇌ D-tartrate [cytosol]
   Genes: k141_65_74

41. L-asparate transport via proton symport (3 H) (periplasm) (ASPt2_3pp)
   L-Aspartate [periplasm] + 3 H+ [periplasm] → L-Aspartate [cytosol] + 3 H+ [cytosol]
   Genes: k141_141_95

42. L-aspartate transport in via proton symport (periplasm) (ASPt2pp)
   L-Aspartate [periplasm] + H+ [periplasm] → L-Aspartate [cytosol] + H+ [cytosol]
   Genes: k141_89_20

43. Bicarbonate transport via ABC system (periplasm) (BCT1_syn)
   ATP [cytosol] + H2O [cytosol] + Bicarbonate [periplasm] → ADP [cytosol] + H+ [cytosol] + Bicarbonate [cytosol] + Phosphate [cytosol]
   Genes: k141_109_2

44. Calcium transport via ABC system (periplasm) (CA2abcpp), EC 3.6.3.8
   ATP [cytosol] + Calcium [periplasm] + H2O [cytosol] → ADP [cytosol] + Calcium [cytosol] + H+ [cytosol] + Phosphate [cytosol]
   Genes: k141_137_9 or k141_152_110

45. L-Cysteinylglycine (Cys-Gly) transport via ABC system (periplasm) (CGLYabcpp)
   ATP [cytosol] + Cys Gly [periplasm] + H2O [cytosol] → ADP [cytosol] + Cys Gly [cytosol] + H+ [cytosol] + Phosphate [cytosol]
   Genes: k141_53_22

46. Choline transport via ABC system (periplasm) (CHLabcpp)
   ATP [cytosol] + Choline [periplasm] + H2O [cytosol] → ADP [cytosol] + Choline [cytosol] + H+ [cytosol] + Phosphate [cytosol]
   Genes: k141_8_34 or (k141_8_33 and k141_8_34)

47. Chloramphenicol transport via diffusion  periplasm to cytosol (CMt2ppi)
   Chloramphenicol [periplasm] → Chloramphenicol [cytosol]

48. CO2 transporter via diffusion (periplasm) (CO2tpp)
   CO2 [periplasm] ⇌ CO2 [cytosol]
   Genes: none (spontaneous)

49. L-carnitine transport via ABC system (periplasm) (CRNabcpp)
   ATP [cytosol] + L-Carnitine [periplasm] + H2O [cytosol] → ADP [cytosol] + L-Carnitine [cytosol] + H+ [cytosol] + Phosphate [cytosol]
   Genes: k141_8_34 or (k141_8_33 and k141_8_34)

50. Crotonobetaine transport via ABC system (periplasm) (CTBTabcpp)
   ATP [cytosol] + Crotonobetaine [periplasm] + H2O [cytosol] → ADP [cytosol] + Crotonobetaine [cytosol] + H+ [cytosol] + Phosphate [cytosol]
   Genes: k141_8_33 and k141_8_34

51. Cronobetaine outward transport (H+ antiport) (CTBTt2rpp)
   Crotonobetaine [periplasm] + H+ [periplasm] ⇌ Crotonobetaine [cytosol] + H+ [cytosol]

52. Copper transport via ABC system (periplasm) (CUabcpp), EC 3.6.3.4
   ATP [cytosol] + Copper [periplasm] + H2O [cytosol] → ADP [cytosol] + Copper [cytosol] + H+ [cytosol] + Phosphate [cytosol]
   Genes: k141_163_23 or k141_89_115

53. Cytidine transport in via proton symport (periplasm) (CYTDt2pp)
   Cytidine [periplasm] + H+ [periplasm] → Cytidine [cytosol] + H+ [cytosol]
   Genes: k141_172_64

54. Co transport via diffusion (periplasm to cytosol) (Cotpp)
   Carbon monoxide [periplasm] ⇌ Carbon monoxide [cytosol]
   Genes: none (spontaneous)

55. Deoxyadenosine transport in via proton symport (periplasm) (DADNt2pp)
   Deoxyadenosine [periplasm] + H+ [periplasm] → Deoxyadenosine [cytosol] + H+ [cytosol]
   Genes: k141_172_64

56. D-alanine transport via ABC peptide transporter (DALAabcpp)
   D-Alanine [periplasm] + ATP [cytosol] + H2O [cytosol] → ADP [cytosol] + D-Alanine [cytosol] + H+ [cytosol] + Phosphate [cytosol]
   Genes: k141_158_56

57. Deoxycytidine transport in via proton symport (periplasm) (DCYTt2pp)
   Deoxycytidine [periplasm] + H+ [periplasm] → Deoxycytidine [cytosol] + H+ [cytosol]
   Genes: k141_172_64

58. Deoxyguanosine transport in via proton symport (periplasm) (DGSNt2pp)
   Deoxyguanosine [periplasm] + H+ [periplasm] → Deoxyguanosine [cytosol] + H+ [cytosol]
   Genes: k141_172_64

59. Deoxyinosine transport in via proton symport (periplasm) (DINSt2pp)
   Deoxyinosine [periplasm] + H+ [periplasm] → Deoxyinosine [cytosol] + H+ [cytosol]
   Genes: k141_172_64

60. Deoxy D ribose transport via proton symport periplasm (DRIBtpp)
   Deoxyribose [periplasm] + H+ [periplasm] → Deoxyribose [cytosol] + H+ [cytosol]
   Genes: k141_9_26

61. Deoxyuridine transport in via proton symport (periplasm) (DURIt2pp)
   Deoxyuridine [periplasm] + H+ [periplasm] → Deoxyuridine [cytosol] + H+ [cytosol]
   Genes: k141_172_64

62. 1-deoxy-d-xyluose transport (DXYLUDtpp)
   1-deoxy-D-xylulose [periplasm] + H+ [periplasm] → 1-deoxy-D-xylulose [cytosol] + H+ [cytosol]

63. D-lactate transport via proton symport (periplasm) (D_LACt2pp)
   H+ [periplasm] + D-Lactate [periplasm] → H+ [cytosol] + D-Lactate [cytosol]
   Genes: k141_155_87

64. Fatty-acid--CoA ligase (butanoate transport via vectoral Co-A coupling) (FACOAL40t2pp)
   ATP [cytosol] + Butyrate (n-C4:0) [periplasm] + CoA [cytosol] + H+ [periplasm] → AMP [cytosol] + Butanoyl-CoA [cytosol] + H+ [cytosol] + Diphosphate [cytosol]
   Genes: k141_114_6

65. Fatty-acid--CoA ligase (isovalerate transport via vectoral Co-A coupling) (FACOAL50It2pp)
   3-Methylbutanoic acid [periplasm] + ATP [cytosol] + CoA [cytosol] + H+ [periplasm] → AMP [cytosol] + H+ [cytosol] + Isovaleryl-CoA [cytosol] + Diphosphate [cytosol]
   Genes: k141_114_6

66. Fatty-acid--CoA ligase (pentanoate / valerate transport via vectoral Co-A coupling) (FACOAL50t2pp)
   ATP [cytosol] + CoA [cytosol] + H+ [periplasm] + Pentanoate [periplasm] → AMP [cytosol] + H+ [cytosol] + Diphosphate [cytosol] + Pentanoyl-CoA [cytosol]
   Genes: k141_114_6 or k141_45_11 or k141_95_19

67. Formaldehyde transport via diffusion (periplasm) (FALDtpp)
   Formaldehyde [periplasm] ⇌ Formaldehyde [cytosol]
   Genes: none (spontaneous)

68. Iron (III) transport via ABC system (GTP) (periplasm) (FE3Gabcpp)
   Iron (Fe3+) [periplasm] + GTP [cytosol] + H2O [cytosol] → Iron (Fe3+) [cytosol] + GDP [cytosol] + H+ [cytosol] + Phosphate [cytosol]
   Genes: k141_59_34

69. Enterochelin transport2 via ABC system periplasm (FEENTER2tpp)
   ATP [cytosol] + Enterochelin [cytosol] + H2O [cytosol] → ADP [cytosol] + Enterochelin [periplasm] + H+ [cytosol] + Phosphate [cytosol]
   Genes: k141_176_24

70. Fructose transport via PEP:Pyr PTS (f6p generating) (periplasm) (FRUpts2pp)
   D-Fructose [periplasm] + Phosphoenolpyruvate [cytosol] → D-Fructose 6-phosphate [cytosol] + Pyruvate [cytosol]
   Genes: k141_48_50

71. D-fructose transport via PEP:Pyr PTS (periplasm) (FRUptspp)
   D-Fructose [periplasm] + Phosphoenolpyruvate [cytosol] → D-Fructose 1-phosphate [cytosol] + Pyruvate [cytosol]
   Genes: k141_48_50

72. L-fucose transport via proton symport (periplasm) (FUCtpp)
   L-Fucose [periplasm] + H+ [periplasm] → L-Fucose [cytosol] + H+ [cytosol]
   Genes: k141_159_4

73. Fumarate transport via proton symport (3 H) (periplasm) (FUMt2_3pp)
   Fumarate [periplasm] + 3 H+ [periplasm] → Fumarate [cytosol] + 3 H+ [cytosol]
   Genes: k141_141_95

74. D-galactarte transport via proton symport, reversible (periplasm) (GALCTt2rpp)
   D-Galactarate [periplasm] + H+ [periplasm] → D-Galactarate [cytosol] + H+ [cytosol]
   Genes: k141_77_70

75. D-galactose transport via ABC system (periplasm) (GALabcpp), EC 3.6.3.17
   ATP [cytosol] + D-Galactose [periplasm] + H2O [cytosol] → ADP [cytosol] + D-Galactose [cytosol] + H+ [cytosol] + Phosphate [cytosol]
   Genes: k141_65_148

76. D-galactose transport in via proton symport (periplasm) (GALt2pp)
   D-Galactose [periplasm] + H+ [periplasm] → D-Galactose [cytosol] + H+ [cytosol]
   Genes: k141_36_1

77. D-glucuronate transport via proton symport, reversible (periplasm) (GLCURt2rpp)
   D-Glucuronate [periplasm] + H+ [periplasm] → D-Glucuronate [cytosol] + H+ [cytosol]
   Genes: k141_63_54

78. D-glucose transport via PEP:Pyr PTS (periplasm) (GLCptspp)
   D-Glucose [periplasm] + Phosphoenolpyruvate [cytosol] → D-Glucose 6-phosphate [cytosol] + Pyruvate [cytosol]
   Genes: k141_48_50

79. D-glucose transport in via proton symport (periplasm) (GLCt2pp)
   D-Glucose [periplasm] + H+ [periplasm] → D-Glucose [cytosol] + H+ [cytosol]
   Genes: k141_36_1 or k141_69_1

80. L-glutamine transport via ABC system (periplasm) (GLNabcpp), EC 3.6.3.21
   ATP [cytosol] + L-Glutamine [periplasm] + H2O [cytosol] → ADP [cytosol] + L-Glutamine [cytosol] + H+ [cytosol] + Phosphate [cytosol]
   Genes: k141_159_47

81. 4-aminobutyrate/glutamate antiport (periplasm) (GLUABUTt7pp)
   4-Aminobutanoate [cytosol] + L-Glutamate [periplasm] ⇌ 4-Aminobutanoate [periplasm] + L-Glutamate [cytosol]
   Genes: k141_75_23

82. L-glutamate transport via ABC system (periplasm) (GLUabcpp), EC 3.6.3.21
   ATP [cytosol] + L-Glutamate [periplasm] + H2O [cytosol] → ADP [cytosol] + L-Glutamate [cytosol] + H+ [cytosol] + Phosphate [cytosol]
   Genes: k141_152_71 or k141_83_6 or k141_92_3

83. L-glutamate transport via proton symport, reversible (periplasm) (GLUt2rpp)
   L-Glutamate [periplasm] + H+ [periplasm] → L-Glutamate [cytosol] + H+ [cytosol]
   Genes: k141_89_20

84. Glyceraldehyde facilitated diffusion (periplasm) (GLYALDtpp)
   D-Glyceraldehyde [periplasm] ⇌ D-Glyceraldehyde [cytosol]
   Genes: k141_152_32 or k141_77_58

85. Glycolate transport via proton symport, reversible (periplasm) (GLYCLTt2rpp)
   Glycolate [periplasm] + H+ [periplasm] → Glycolate [cytosol] + H+ [cytosol]
   Genes: k141_155_87

86. Glycerol transport via channel (periplasm) (GLYCtpp)
   Glycerol [cytosol] ⇌ Glycerol [periplasm]
   Genes: k141_152_32 or k141_77_58 (can also be spontaneous)

87. Glutathione export via ABC system (cytoplasm to periplasm) (GTHRDabc2pp)
   ATP [cytosol] + Reduced glutathione [cytosol] + H2O [cytosol] → ADP [cytosol] + Reduced glutathione [periplasm] + H+ [cytosol] + Phosphate [cytosol]
   Genes: k141_176_24 or k141_49_7 or k141_65_42

88. Guanine transport in via proton symport (periplasm) (GUAt2pp)
   Guanine [periplasm] + H+ [periplasm] → Guanine [cytosol] + H+ [cytosol]
   Genes: k141_23_117

89. Guanine transport via diffusion (periplasm) (GUAtpp)
   Guanine [periplasm] ⇌ Guanine [cytosol]
   Genes: k141_23_117

90. H2O transport via diffusion (periplasm) (H2Otpp)
   H2O [periplasm] ⇌ H2O [cytosol]
   Genes: k141_77_58 (can also be spontaneous)

91. Hydrogen transport diffusion (periplasm) (H2tpp)
   Hydrogen [periplasm] ⇌ Hydrogen [cytosol]
   Genes: (k141_131_20 and k141_131_22) (can also be spontaneous)

92. Mercury  Hg2  transport via diffusion  periplasm to cytoplasm (HG2tppi)
   Mercury charged 2 [periplasm] → Mercury charged 2 [cytosol]

93. L-histidine transport via ABC system (periplasm) (HISabcpp), EC 3.6.3.21
   ATP [cytosol] + H2O [cytosol] + L-Histidine [periplasm] → ADP [cytosol] + H+ [cytosol] + L-Histidine [cytosol] + Phosphate [cytosol]
   Genes: k141_152_71 or k141_24_12

94. L-isoleucine transport via ABC system (periplasm) (ILEabcpp)
   ATP [cytosol] + H2O [cytosol] + L-Isoleucine [periplasm] → ADP [cytosol] + H+ [cytosol] + L-Isoleucine [cytosol] + Phosphate [cytosol]
   Genes: k141_152_71 or k141_158_56 or k141_92_1 or (k141_24_12 and k141_92_1) or (k141_65_148 and k141_92_1)

95. Indole transport via proton symport, irreversible (periplasm) (INDOLEt2pp)
   H+ [periplasm] + Indole [periplasm] → H+ [cytosol] + Indole [cytosol]
   Genes: k141_106_13 or (k141_106_13 and k141_121_15) or (k141_106_13 and k141_53_13)

96. L-alanyl-D-glutamate transport in via proton symport (periplasm) (LALADGLUtpp)
   L-alanine-D-glutamate [periplasm] + H+ [periplasm] → L-alanine-D-glutamate [cytosol] + H+ [cytosol]
   Genes: k141_23_12

97. L-alanyl-L-glutamate transport in via proton symport (periplasm) (LALALGLUtpp)
   L-alanine-L-glutamate [periplasm] + H+ [periplasm] → L-alanine-L-glutamate [cytosol] + H+ [cytosol]
   Genes: k141_23_12

98. Lactose transport via proton aniport (periplasm) (LCTSt3ipp)
   H+ [periplasm] + Lactose [cytosol] → H+ [cytosol] + Lactose [periplasm]
   Genes: k141_105_22 or k141_105_29

99. L-leucine transport via ABC system (periplasm) (LEUabcpp)
   ATP [cytosol] + H2O [cytosol] + L-Leucine [periplasm] → ADP [cytosol] + H+ [cytosol] + L-Leucine [cytosol] + Phosphate [cytosol]
   Genes: k141_152_71 or k141_158_56 or k141_24_12 or k141_92_1 or (k141_24_12 and k141_92_1) or (k141_65_148 and k141_92_1)

100. L-Lyxose transport via proton symport (periplasm) (LYXt2pp)
   H+ [periplasm] + L-Lyxose [periplasm] → H+ [cytosol] + L-Lyxose [cytosol]
   Genes: k141_45_28

101. L-lactate reversible transport via proton symport (periplasm) (L_LACt2rpp)
   H+ [periplasm] + L-Lactate [periplasm] → H+ [cytosol] + L-Lactate [cytosol]
   Genes: k141_155_87

102. Maltohexaose transport via ABC system (periplasm) (MALTHXabcpp)
   ATP [cytosol] + H2O [cytosol] + Maltohexaose [periplasm] → ADP [cytosol] + H+ [cytosol] + Maltohexaose [cytosol] + Phosphate [cytosol]
   Genes: k141_52_9 or k141_74_22

103. Maltose transport via ABC system (periplasm) (MALTabcpp), EC 3.6.3.19
   ATP [cytosol] + H2O [cytosol] + Maltose [periplasm] → ADP [cytosol] + H+ [cytosol] + Maltose [cytosol] + Phosphate [cytosol]
   Genes: k141_52_9 or k141_74_22

104. Maltose transport via PEP:Pyr PTS (periplasm) (MALTptspp)
   Maltose [periplasm] + Phosphoenolpyruvate [cytosol] → Maltose 6'-phosphate [cytosol] + Pyruvate [cytosol]
   Genes: k141_48_50

105. Malate transport via proton symport (3 H) (periplasm) (MALt2_3pp)
   3 H+ [periplasm] + L-Malate [periplasm] → 3 H+ [cytosol] + L-Malate [cytosol]
   Genes: k141_141_95

106. D-mannose transport via PEP:Pyr PTS (periplasm) (MANptspp)
   D-Mannose [periplasm] + Phosphoenolpyruvate [cytosol] → D-Mannose 6-phosphate [cytosol] + Pyruvate [cytosol]
   Genes: k141_48_50

107. Methanol reversible transport via diffusion (periplasm) (MEOHtrpp)
   Methanol [periplasm] ⇌ Methanol [cytosol]
   Genes: none (spontaneous)

108. 1-O-methyl-Beta-D-glucuronate transport via proton symport (periplasm) (METGLCURt2pp)
   H+ [periplasm] + 1-O-methyl-Beta-D-glucuronate [periplasm] → H+ [cytosol] + 1-O-methyl-Beta-D-glucuronate [cytosol]
   Genes: k141_35_86

109. L-methionine transport via ABC system (periplasm) (METabcpp)
   ATP [cytosol] + H2O [cytosol] + L-Methionine [periplasm] → ADP [cytosol] + H+ [cytosol] + L-Methionine [cytosol] + Phosphate [cytosol]
   Genes: k141_152_71 or k141_48_88 or (k141_48_88 and k141_9_12) or (k141_74_8 and k141_9_12)

110. Magnesium transport in via proton symport (periplasm) (MGt2pp)
   H+ [periplasm] + Magnesium [periplasm] → H+ [cytosol] + Magnesium [cytosol]
   Genes: k141_57_137

111. Passive diffusion (M_XYLtpp)
   M-Xylene [periplasm] ⇌ M-Xylene [cytosol]

112. Nitrogen exchange, diffusion (periplasm) (N2trpp)
   Nitrogen [periplasm] ⇌ Nitrogen [cytosol]

113. Ammonia transport out via proton antiport (NH4t3pp)
   H+ [periplasm] + Ammonium [cytosol] → H+ [cytosol] + Ammonium [periplasm]
   Genes: k141_48_79

114. Nitrate transport via ABC system (periplasm) (NO3abcpp), EC 3.6.3.26
   ATP [cytosol] + H2O [cytosol] + Nitrate [periplasm] → ADP [cytosol] + H+ [cytosol] + Nitrate [cytosol] + Phosphate [cytosol]
   Genes: k141_109_2 or k141_52_9 or k141_53_22

115. Nitrate transport in via proton symport (periplasm) (NO3t2pp)
   H+ [periplasm] + Nitrate [periplasm] → H+ [cytosol] + Nitrate [cytosol]
   Genes: k141_63_54

116. Phosphatidate transport via ABC system (n-C12:0, periplasm) (PA120abcpp)
   ATP [cytosol] + H2O [cytosol] + 1,2-didodecanoyl-sn-glycerol 3-phosphate [cytosol] → ADP [cytosol] + H+ [cytosol] + 1,2-didodecanoyl-sn-glycerol 3-phosphate [periplasm] + Phosphate [cytosol]
   Genes: k141_176_24

117. Phosphatidate transport via ABC system (n-C14:0, periplasm) (PA140abcpp)
   ATP [cytosol] + H2O [cytosol] + 1,2-ditetradecanoyl-sn-glycerol 3-phosphate [cytosol] → ADP [cytosol] + H+ [cytosol] + 1,2-ditetradecanoyl-sn-glycerol 3-phosphate [periplasm] + Phosphate [cytosol]
   Genes: k141_176_24

118. Phosphatidate transport via ABC system (n-C14:1, periplasm) (PA141abcpp)
   ATP [cytosol] + H2O [cytosol] + 1,2-ditetradec-7-enoyl-sn-glycerol 3-phosphate [cytosol] → ADP [cytosol] + H+ [cytosol] + 1,2-ditetradec-7-enoyl-sn-glycerol 3-phosphate [periplasm] + Phosphate [cytosol]
   Genes: k141_176_24